SRR9220351.asm1 (Gibbons-Lab/2021_microbiome_course_data): Aromatic Compounds Degradation, B Ketoadipate pathway
Organism: an organism or community that the file does not name
5 reactions and 1 gene.
The model file names no subsystems; reactions are grouped by the subsystem or pathway that their identifiers have in BiGG, VMH, KEGG or MetaCyc, so a group may be only a fragment of its pathway.

1. Protocatechuate 3 4 dioxygenase, EC 1.13.11.3
   3,4-Dihydroxybenzoate + O2 -> Cis,cis-Butadiene-1,2,4-tricarboxylate + 2 H+  (cytosol)
   Rhea 10084, 10085; KEGG R01631; MetaNetX MNXR102399

2. 3 carboxy cis cis muconate cycloisomerase, EC 5.5.1.2
   Cis,cis-Butadiene-1,2,4-tricarboxylate + H+ -> 4-Carboxymuconolactone  (cytosol)
   Rhea 23656, 23657; KEGG R03307; MetaNetX MNXR101765

3. 4-CARBOXYMUCONOLACTONE-DECARBOXYLASE-RXN, EC 4.1.1.44
   4-Carboxymuconolactone + H+ -> 5-Oxo-4,5-dihydrofuran-2-acetate + CO2  (cytosol)
   Genes: k141_197_6
   KEGG R03470; MetaNetX MNXR94999

4. 3-oxoadipate enol-lactone hydrolase, EC 3.1.1.24
   5-Oxo-4,5-dihydrofuran-2-acetate + H2O -> 3-Oxoadipate + H+  (cytosol)
   Rhea 10184, 10185; KEGG R02991; MetaNetX MNXR102247

5. 3-oxoadipate CoA-transferase, EC 2.8.3.6
   3-Oxoadipate + Succinyl-CoA -> 3-Oxoadipyl-CoA + Succinate  (cytosol)
   Rhea 12048, 12049; KEGG R02990; MetaNetX MNXR94940